# Terpenoid backbone biosynthesis - Metallosphaera sedula MJ1HA
KEGG pathway memj00900
Organism: Metallosphaera sedula MJ1HA (Prokaryotes > Archaea > Thermoproteota > Metallosphaera)
Projected from a reference pathway through KEGG orthologs, so not all of it need apply to this organism.
Class: Metabolism > Metabolism of terpenoids and polyketides

[C5 isoprenoid biosynthesis, mevalonate pathway (module M00095, complete in this genome)]
1. Acetyl-CoA <=> Acetoacetyl-CoA. 2 Acetyl-CoA <=> CoA + Acetoacetyl-CoA (R00238, EC 2.3.1.9). Catalysed by acetyl-CoA C-acetyltransferase: MJ1HA_0357, MJ1HA_0358, MJ1HA_0480, MJ1HA_0490, MJ1HA_0766, MJ1HA_1495, MJ1HA_1874.
2. Acetoacetyl-CoA + Acetyl-CoA => (S)-3-Hydroxy-3-methylglutaryl-CoA. (S)-3-Hydroxy-3-methylglutaryl-CoA + CoA <=> Acetyl-CoA + H2O + Acetoacetyl-CoA (R01978, EC 2.3.3.10). Catalysed by hydroxymethylglutaryl-CoA synthase: MJ1HA_1873.
3. (S)-3-Hydroxy-3-methylglutaryl-CoA => (R)-Mevalonate. (R)-Mevalonate + CoA + 2 NADP+ <=> (S)-3-Hydroxy-3-methylglutaryl-CoA + 2 NADPH + 2 H+ (R02082, EC 1.1.1.34). Catalysed by hydroxymethylglutaryl-CoA reductase (NADPH): MJ1HA_1876.
4. (R)-Mevalonate => (R)-5-Phosphomevalonate. ATP + (R)-Mevalonate <=> ADP + (R)-5-Phosphomevalonate (R02245, EC 2.7.1.36). Catalysed by mevalonate kinase: MJ1HA_1826.
5. (R)-5-Phosphomevalonate => (R)-5-Diphosphomevalonate. ATP + (R)-5-Phosphomevalonate <=> ADP + (R)-5-Diphosphomevalonate (R03245, EC 2.7.4.2). Catalysed by phosphomevalonate kinase: MJ1HA_1793.
6. (R)-5-Diphosphomevalonate => Isopentenyl diphosphate. ATP + (R)-5-Diphosphomevalonate <=> ADP + Orthophosphate + Isopentenyl diphosphate + CO2 (R01121, EC 4.1.1.33). Catalysed by diphosphomevalonate decarboxylase: MJ1HA_1794.
7. Isopentenyl diphosphate <=> Dimethylallyl diphosphate (R01123, EC 5.3.3.2). Catalysed by isopentenyl-diphosphate Delta-isomerase: MJ1HA_2410.

[C10-C20 isoprenoid biosynthesis, bacteria (module M00364, complete in this genome)]
1. Dimethylallyl diphosphate + Isopentenyl diphosphate => Geranyl diphosphate. Dimethylallyl diphosphate + Isopentenyl diphosphate <=> Diphosphate + Geranyl diphosphate (R01658, EC 2.5.1.1). Catalysed by geranylgeranyl diphosphate synthase, type I: MJ1HA_2409.
2. Geranyl diphosphate + Isopentenyl diphosphate => trans,trans-Farnesyl diphosphate. Geranyl diphosphate + Isopentenyl diphosphate <=> Diphosphate + trans,trans-Farnesyl diphosphate (R02003, EC 2.5.1.10). Catalysed by geranylgeranyl diphosphate synthase, type I: MJ1HA_2409.
3. trans,trans-Farnesyl diphosphate + Isopentenyl diphosphate => Geranylgeranyl diphosphate. trans,trans-Farnesyl diphosphate + Isopentenyl diphosphate <=> Diphosphate + Geranylgeranyl diphosphate (R02061, EC 2.5.1.29). Catalysed by geranylgeranyl diphosphate synthase, type I: MJ1HA_2409.

[C5 isoprenoid biosynthesis, mevalonate pathway, archaea (module M00849, partly present)]
1. Acetyl-CoA <=> Acetoacetyl-CoA. Reaction R00238 (MJ1HA_0357, MJ1HA_0358, MJ1HA_0480, MJ1HA_0490, MJ1HA_0766, MJ1HA_1495, MJ1HA_1874), as in step 1 of module M00095.
2. Acetoacetyl-CoA + Acetyl-CoA => (S)-3-Hydroxy-3-methylglutaryl-CoA. Reaction R01978 (MJ1HA_1873), as in step 2 of module M00095.
3. (S)-3-Hydroxy-3-methylglutaryl-CoA => (R)-Mevalonate. Reaction R02082 (MJ1HA_1876), as in step 3 of module M00095.
4. (R)-Mevalonate => (R)-5-Phosphomevalonate. Reaction R02245 (MJ1HA_1826), as in step 4 of module M00095.
5. (R)-5-Phosphomevalonate => trans-Anhydromevalonate 5-phosphate. Reaction R12894. No gene is listed for this step.
6. trans-Anhydromevalonate 5-phosphate => Isopentenyl phosphate. trans-Anhydromevalonate 5-phosphate <=> Isopentenyl phosphate + CO2 (R12895, EC 4.1.1.126). Catalysed by flavin prenyltransferase: MJ1HA_2540.
7. From the product of step 3: (R)-Mevalonate => (R)-Mevalonate 3-phosphate. Reaction R10779. No gene is listed for this step.
8. (R)-Mevalonate 3-phosphate => (R)-Mevalonate 3,5-bisphosphate. Reaction R10780. No gene is listed for this step.
9. (R)-Mevalonate 3,5-bisphosphate => Isopentenyl phosphate. Reaction R10781. No gene is listed for this step.
10. Isopentenyl phosphate => Isopentenyl diphosphate. ATP + Isopentenyl phosphate <=> ADP + Isopentenyl diphosphate (R10093, EC 2.7.4.26). Catalysed by isopentenyl phosphate kinase: MJ1HA_2411.
11. Isopentenyl diphosphate <=> Dimethylallyl diphosphate. Reaction R01123 (MJ1HA_2410), as in step 7 of module M00095.

[Further reactions]
  Geranylgeranyl diphosphate => all-trans-Hexaprenyl diphosphate. Geranylgeranyl diphosphate + 2 Isopentenyl diphosphate <=> all-trans-Hexaprenyl diphosphate + 2 Diphosphate (R09246, EC 2.5.1.82). Catalysed by hexaprenyl diphosphate synthase: MJ1HA_0801.
  Geranylgeranyl diphosphate => tritrans,heptacis-Undecaprenyl diphosphate. Geranylgeranyl diphosphate + 7 Isopentenyl diphosphate <=> 7 Diphosphate + tritrans,heptacis-Undecaprenyl diphosphate (R09730, EC 2.5.1.89). Catalysed by tritrans,polycis-undecaprenyl-diphosphate synthase [geranylgeranyl-diphosphate specific]: MJ1HA_0250.

[Modules complete in this genome]
  C10-C20 isoprenoid biosynthesis, bacteria (M00364)
  C10-C20 isoprenoid biosynthesis, archaea (M00365)
  C5 isoprenoid biosynthesis, mevalonate pathway (M00095)
